# Chloroalkane and chloroalkene degradation - Psychrobacter sp. AntiMn-1
KEGG pathway psya00625
Organism: Psychrobacter sp. AntiMn-1 (Prokaryotes > Bacteria > other Gammaproteobacteria > Psychrobacter)
Projected from a reference pathway through KEGG orthologs, so not all of it need apply to this organism.
Class: Metabolism > Xenobiotics biodegradation and metabolism

[Reactions]
  Chloroacetaldehyde => Chloroacetic acid. Chloroacetaldehyde + NAD+ + H2O <=> Chloroacetic acid + NADH + H+ (R05286, EC 1.2.1.3). Catalysed by aldehyde dehydrogenase (NAD+): AOT82_603.
  Chloroacetic acid => Glycolate. Chloroacetic acid + H2O <=> Glycolate + Hydrochloric acid (R05287, EC 3.8.1.2). Catalysed by 2-haloacid dehalogenase: AOT82_790.
  trans-3-Chloro-2-propene-1-ol => trans-3-Chloroallyl aldehyde. trans-3-Chloro-2-propene-1-ol + NAD+ <=> trans-3-Chloroallyl aldehyde + NADH + H+ (R05233, EC 1.1.1.1). Catalysed by S-(hydroxymethyl)glutathione dehydrogenase / alcohol dehydrogenase: AOT82_1217; alcohol dehydrogenase, propanol-preferring: AOT82_1108.
  trans-3-Chloroallyl aldehyde => trans-3-Chloroacrylic acid. trans-3-Chloroallyl aldehyde + H2O <=> trans-3-Chloroacrylic acid + 2 H+ (R05237, EC 1.2.1.3). Catalysed by aldehyde dehydrogenase (NAD+): AOT82_603.
  cis-3-Chloro-2-propene-1-ol => cis-3-Chloroallyl aldehyde. cis-3-Chloro-2-propene-1-ol + NAD+ <=> cis-3-Chloroallyl aldehyde + NADH + H+ (R05234, EC 1.1.1.1). Catalysed by S-(hydroxymethyl)glutathione dehydrogenase / alcohol dehydrogenase: AOT82_1217; alcohol dehydrogenase, propanol-preferring: AOT82_1108.
  cis-3-Chloroallyl aldehyde => cis-3-Chloroacrylic acid. cis-3-Chloroallyl aldehyde + H2O <=> cis-3-Chloroacrylic acid + 2 H+ (R05238, EC 1.2.1.3). Catalysed by aldehyde dehydrogenase (NAD+): AOT82_603.
